Phosphatidylethanolamine Biosynthesis PE(22:5(7Z,10Z,13Z,16Z,19Z)/18:2(9Z,12Z)) (SMP0131674, PW133342)

Organism: Mus musculus
Category: Metabolite Pathway / Metabolic
Propagated by homology from PW016660

Description
Phosphatidylethanolamines (PE) are a class of phospholipids that incorporate a phosphoric acid headgroup into a diacylglycerol backbone. They are the second most abundant phospholipid in eukaryotic cell membranes, and contrary to phosphatidylcholine, it is concentrated with phosphatidylserine in the cell membrane's inner leaflet. In Homo sapiens, there exist two phosphatidylethanolamine biosynthesis pathways. In the visualization, all enzymes that are dark green in colour are membrane-localized. The first pathway synthesizes phosphatidylethanolamine from ethanolamine via the Kennedy pathway. First, the cytosol-localized enzyme choline/ethanolamine kinase catalyzes the conversion of choline into phosphocholine. Second, choline-phosphate cytidylyltransferase, localized to the endoplasmic reticulum membrane, catalyzes the conversion of phosphocholine to CDP-choline. Last, choline/ethanolaminephosphotransferase catalyzes phosphatidylcholine biosynthesis from CDP-choline. It requires either magnesium or manganese ions as cofactors. Phosphatidylethanolamine is also synthesized from phosphatidylserine at the mitochondrial inner membrane by phosphatidylserine decarboxylase. Phosphatidylserine, itself, is synthesized using a base-exchange reaction with phosphatidylcholine. This reaction is catalyzed by phosphatidylserine synthase which is located in the endoplasmic reticulum membrane.

Proteins
Ethanolamine-phosphate cytidylyltransferase (Pcyt2, Q922E4)

Metabolites
Adenosine diphosphate; Adenosine triphosphate; Carbon dioxide; CDP-ethanolamine; Choline; Cytidine monophosphate; Cytidine triphosphate; DG(22:5(7Z,10Z,13Z,16Z,19Z)/18:2(9Z,12Z)/0:0); Ethanolamine; Hydrogen Ion; L-Serine; O-Phosphoethanolamine; PC(22:5(7Z,10Z,13Z,16Z,19Z)/18:2(9Z,12Z)); PE(22:5(7Z,10Z,13Z,16Z,19Z)/18:2(9Z,12Z)); Phosphatidylcholine; PS(22:5(7Z,10Z,13Z,16Z,19Z)/18:2(9Z,12Z)); Pyrophosphate

Reactions among these elements
1. Ethanolamine + Adenosine triphosphate => O-Phosphoethanolamine + Adenosine diphosphate + Hydrogen Ion; enzyme: Choline/ethanolamine kinase (Chka)
2. Cytidine triphosphate + O-Phosphoethanolamine => Pyrophosphate + CDP-ethanolamine; enzyme: Ethanolamine-phosphate cytidylyltransferase (Pcyt2)
3. CDP-ethanolamine + DG(22:5(7Z,10Z,13Z,16Z,19Z)/18:2(9Z,12Z)/0:0) => Cytidine monophosphate + PE(22:5(7Z,10Z,13Z,16Z,19Z)/18:2(9Z,12Z)); enzyme: Choline/ethanolaminephosphotransferase
4. PC(22:5(7Z,10Z,13Z,16Z,19Z)/18:2(9Z,12Z)) + L-Serine => Choline + PS(22:5(7Z,10Z,13Z,16Z,19Z)/18:2(9Z,12Z)); enzyme: Phosphatidylserine synthase
5. PS(22:5(7Z,10Z,13Z,16Z,19Z)/18:2(9Z,12Z)) => PE(22:5(7Z,10Z,13Z,16Z,19Z)/18:2(9Z,12Z)) + Carbon dioxide; enzyme: Phosphatidylserine decarboxylase

References
PMID 9714798, PMID 10706593, PMID 19468303, PMID 15489334, PMID 21183079, PMID 9516423